Glycerophospholipid metabolism in Saccharomyces cerevisiae S288C (part 1 of 3)
Subsystem of Model Exported from COBRA Toolbox (hongzhonglu/yeast_GEM_multi_omics_analysis), a genome-scale metabolic model of Saccharomyces cerevisiae S288C. It holds 321 reactions and 24 genes.

- ATP + choline -> ADP + choline phosphate + H+ in the cytoplasm. choline kinase, encoded by CKI1 [YLR133W].
- ATP + ethanolamine -> ADP + H+ + O-phosphoethanolamine in the cytoplasm. ethanolamine kinase, encoded by EKI1 [YDR147W] or CKI1 [YLR133W].
- CTP + H+ + O-phosphoethanolamine -> CDP-ethanolamine + diphosphate in the cytoplasm. phosphoethanolamine cytidyltransferase, encoded by ECT1 [YGR007W].
- dihydroxyacetone phosphate + H+ + NADH -> glycerol 3-phosphate + NAD in the cytoplasm. glycerol-3-phosphate dehydrogenase (NAD), encoded by GPD1 [YDL022W] or GPD2 [YOL059W].
- dihydroxyacetone phosphate + H+ + NADH -> glycerol 3-phosphate + NAD in the cytoplasm. glycerol-3-phosphate dehydrogenase (NAD), encoded by GPD2 [YOL059W].
- H+ + NADPH + acylglycerone phosphate (16:0) -> NADP(+) + 1-acyl-sn-glycerol 3-phosphate (16:0) in the cytoplasm. acyl dhap reductase (16:0), ER membrane, encoded by AYR1 [YIL124W].
- H+ + NADPH + acylglycerone phosphate (16:1) -> NADP(+) + 1-acyl-sn-glycerol 3-phosphate (16:1) in the cytoplasm. acyl dhap reductase (16:1), ER membrane, encoded by AYR1 [YIL124W].
- H+ + NADPH + acylglycerone phosphate (18:0) -> NADP(+) + 1-acyl-sn-glycerol 3-phosphate (18:0) in the cytoplasm. acyl dhap reductase (18:0), ER membrane, encoded by AYR1 [YIL124W].
- H+ + NADPH + acylglycerone phosphate (18:1) -> NADP(+) + 1-acyl-sn-glycerol 3-phosphate (18:1) in the cytoplasm. acyl dhap reductase (18:1), ER membrane, encoded by AYR1 [YIL124W].
- H+ + acylglycerone phosphate (16:0) + NADPH -> 1-acyl-sn-glycerol 3-phosphate (16:0) + NADP(+) in the cytoplasm. acyl dhap reductase (16:0), lipid particle, encoded by AYR1 [YIL124W].
- H+ + acylglycerone phosphate (16:1) + NADPH -> 1-acyl-sn-glycerol 3-phosphate (16:1) + NADP(+) in the cytoplasm. acyl dhap reductase (16:1), lipid particle, encoded by AYR1 [YIL124W].
- H+ + acylglycerone phosphate (18:0) + NADPH -> 1-acyl-sn-glycerol 3-phosphate (18:0) + NADP(+) in the cytoplasm. acyl dhap reductase (18:0), lipid particle, encoded by AYR1 [YIL124W].
- H+ + acylglycerone phosphate (18:1) + NADPH -> 1-acyl-sn-glycerol 3-phosphate (18:1) + NADP(+) in the cytoplasm. acyl dhap reductase (18:1), lipid particle, encoded by AYR1 [YIL124W].
- H+ + phosphatidate (1-16:0, 2-16:1) + CTP <-> diphosphate + CDP-diacylglycerol (1-16:0, 2-16:1) in the cytoplasm. CDP-diacylglycerol synthase (1-16:0, 2-16:1), ER membrane, encoded by CDS1 [YBR029C].
- CDP-diacylglycerol (1-16:0, 2-16:1) + L-serine -> 2 H+ + CMP + phosphatidyl-L-serine (1-16:0, 2-16:1) in the cytoplasm. PS synthase (1-16:0, 2-16:1), ER membrane, encoded by CHO1 [YER026C]. model.S(1281,1138) curated (PR #222)
- H+ + phosphatidate (1-16:1, 2-16:1) + CTP <-> diphosphate + CDP-diacylglycerol (1-16:1, 2-16:1) in the cytoplasm. CDP-diacylglycerol synthase (1-16:1, 2-16:1), ER membrane, encoded by CDS1 [YBR029C].
- CDP-diacylglycerol (1-16:1, 2-16:1) + L-serine -> 2 H+ + CMP + phosphatidyl-L-serine (1-16:1, 2-16:1) in the cytoplasm. PS synthase (1-16:1, 2-16:1), ER membrane, encoded by CHO1 [YER026C]. model.S(1281,1139) curated (PR #222)
- H+ + phosphatidate (1-18:0, 2-16:1) + CTP <-> diphosphate + CDP-diacylglycerol (1-18:0, 2-16:1) in the cytoplasm. CDP-diacylglycerol synthase (1-18:0, 2-16:1), ER membrane, encoded by CDS1 [YBR029C].
- CDP-diacylglycerol (1-18:0, 2-16:1) + L-serine -> 2 H+ + CMP + phosphatidyl-L-serine (1-18:0, 2-16:1) in the cytoplasm. PS synthase (1-18:0, 2-16:1), ER membrane, encoded by CHO1 [YER026C]. model.S(1281,1140) curated (PR #222)
- H+ + phosphatidate (1-16:0, 2-18:1) + CTP <-> diphosphate + CDP-diacylglycerol (1-16:0, 2-18:1) in the cytoplasm. CDP-diacylglycerol synthase (1-16:0, 2-18:1), ER membrane, encoded by CDS1 [YBR029C].
- CDP-diacylglycerol (1-16:0, 2-18:1) + L-serine -> 2 H+ + CMP + phosphatidyl-L-serine (1-16:0, 2-18:1) in the cytoplasm. PS synthase (1-16:0, 2-18:1), ER membrane, encoded by CHO1 [YER026C]. model.S(1281,1142) curated (PR #222)
- H+ + phosphatidate (1-18:0, 2-18:1) + CTP <-> diphosphate + CDP-diacylglycerol (1-18:0, 2-18:1) in the cytoplasm. CDP-diacylglycerol synthase (1-18:0, 2-18:1), ER membrane, encoded by CDS1 [YBR029C].
- CDP-diacylglycerol (1-18:0, 2-18:1) + L-serine -> 2 H+ + CMP + phosphatidyl-L-serine (1-18:0, 2-18:1) in the cytoplasm. PS synthase (1-18:0, 2-18:1), ER membrane, encoded by CHO1 [YER026C]. model.S(1281,1144) curated (PR #222)
- H+ + phosphatidate (1-18:1, 2-18:1) + CTP <-> diphosphate + CDP-diacylglycerol (1-18:1, 2-18:1) in the cytoplasm. CDP-diacylglycerol synthase (1-18:1, 2-18:1), ER membrane, encoded by CDS1 [YBR029C].
- CDP-diacylglycerol (1-18:1, 2-18:1) + L-serine -> 2 H+ + CMP + phosphatidyl-L-serine (1-18:1, 2-18:1) in the cytoplasm. PS synthase (1-18:1, 2-18:1), ER membrane, encoded by CHO1 [YER026C]. model.S(1281,1145) curated (PR #222)
- CTP + H+ + phosphatidate (1-18:0, 2-16:1) <-> diphosphate + CDP-diacylglycerol (1-18:0, 2-16:1) in the cytoplasm. CDP-diacylglycerol synthase (1-18:0, 2-16:1), mitochondrial membrane, encoded by CDS1 [YBR029C].
- CTP + H+ + phosphatidate (1-18:1, 2-16:1) <-> diphosphate + CDP-diacylglycerol (1-18:1, 2-16:1) in the cytoplasm. CDP-diacylglycerol synthase (1-18:1, 2-16:1), mitochondrial membrane, encoded by CDS1 [YBR029C].
- CDP-diacylglycerol (1-18:1, 2-16:1) + L-serine -> 2 H+ + CMP + phosphatidyl-L-serine (1-18:1, 2-16:1) in the cytoplasm. PS synthase (1-18:1, 2-16:1), ER membrane, encoded by CHO1 [YER026C]. model.S(1281,1141) curated (PR #222)
- CDP-diacylglycerol (1-16:1, 2-18:1) + L-serine -> 2 H+ + CMP + phosphatidyl-L-serine (1-16:1, 2-18:1) in the cytoplasm. PS synthase (1-16:1, 2-18:1), ER membrane, encoded by CHO1 [YER026C]. model.S(1281,1143) curated (PR #222)
- phosphatidyl-L-serine (1-16:0, 2-16:1) -> carbon dioxide + phosphatidylethanolamine (1-16:0, 2-16:1) in the cytoplasm. PS decarboxylase (1-16:0, 2-16:1), mitochondrial membrane, encoded by PSD1 [YNL169C]. model.S(1588,1156) curated (PR #222)
- phosphatidyl-L-serine (1-16:1, 2-16:1) -> carbon dioxide + phosphatidylethanolamine (1-16:1, 2-16:1) in the cytoplasm. PS decarboxylase (1-16:1, 2-16:1), mitochondrial membrane, encoded by PSD1 [YNL169C]. model.S(1588,1157) curated (PR #222)
- phosphatidyl-L-serine (1-18:0, 2-16:1) -> carbon dioxide + phosphatidylethanolamine (1-18:0, 2-16:1) in the cytoplasm. PS decarboxylase (1-18:0, 2-16:1), mitochondrial membrane, encoded by PSD1 [YNL169C]. model.S(1588,1158) curated (PR #222)
- phosphatidyl-L-serine (1-18:1, 2-16:1) -> carbon dioxide + phosphatidylethanolamine (1-18:1, 2-16:1) in the cytoplasm. PS decarboxylase (1-18:1, 2-16:1), mitochondrial membrane, encoded by PSD1 [YNL169C]. model.S(1588,1159) curated (PR #222)
- phosphatidyl-L-serine (1-16:0, 2-18:1) -> carbon dioxide + phosphatidylethanolamine (1-16:0, 2-18:1) in the cytoplasm. PS decarboxylase (1-16:0, 2-18:1), mitochondrial membrane, encoded by PSD1 [YNL169C]. model.S(1588,1160) curated (PR #222)
- phosphatidyl-L-serine (1-16:1, 2-18:1) -> carbon dioxide + phosphatidylethanolamine (1-16:1, 2-18:1) in the cytoplasm. PS decarboxylase (1-16:1, 2-18:1), mitochondrial membrane, encoded by PSD1 [YNL169C]. model.S(1588,1161) curated (PR #222)
- phosphatidyl-L-serine (1-18:0, 2-18:1) -> carbon dioxide + phosphatidylethanolamine (1-18:0, 2-18:1) in the cytoplasm. PS decarboxylase (1-18:0, 2-18:1), mitochondrial membrane, encoded by PSD1 [YNL169C]. model.S(1588,1162) curated (PR #222)
- phosphatidyl-L-serine (1-18:1, 2-18:1) -> carbon dioxide + phosphatidylethanolamine (1-18:1, 2-18:1) in the cytoplasm. PS decarboxylase (1-18:1, 2-18:1), mitochondrial membrane, encoded by PSD1 [YNL169C]. model.S(1588,1163) curated (PR #222)
- phosphatidylethanolamine (1-16:0, 2-16:1) + S-adenosyl-L-methionine -> H+ + S-adenosyl-L-homocysteine + phosphatidyl-N-methylethanolamine (1-16:0, 2-16:1) in the cytoplasm. PE methyltransferase (1-16:0, 2-16:1), ER membrane, encoded by CHO2 [YGR157W] or OPI3 [YJR073C].
- S-adenosyl-L-methionine + phosphatidyl-N-methylethanolamine (1-16:0, 2-16:1) -> H+ + S-adenosyl-L-homocysteine + phosphatidyl-N,N-dimethylethanolamine (1-16:0, 2-16:1) in the cytoplasm. phosphatidyl-N-methylethanolamine methyltransferase (1-16:0, 2-16:1), ER membrane, encoded by OPI3 [YJR073C].
- S-adenosyl-L-methionine + phosphatidyl-N,N-dimethylethanolamine (1-16:0, 2-16:1) -> H+ + S-adenosyl-L-homocysteine + phosphatidylcholine (1-16:0, 2-16:1) in the cytoplasm. phosphatidyl-N,N-dimethylethanolamine methyltransferase (1-16:0, 2-16:1), ER membrane, encoded by OPI3 [YJR073C].
- S-adenosyl-L-methionine + phosphatidylethanolamine (1-16:1, 2-16:1) -> H+ + S-adenosyl-L-homocysteine + phosphatidyl-N-methylethanolamine (1-16:1, 2-16:1) in the cytoplasm. PE methyltransferase (1-16:1, 2-16:1), ER membrane, encoded by CHO2 [YGR157W] or OPI3 [YJR073C].
- S-adenosyl-L-methionine + phosphatidyl-N-methylethanolamine (1-16:1, 2-16:1) -> H+ + S-adenosyl-L-homocysteine + phosphatidyl-N,N-dimethylethanolamine (1-16:1, 2-16:1) in the cytoplasm. phosphatidyl-N-methylethanolamine methyltransferase (1-16:1, 2-16:1), ER membrane, encoded by OPI3 [YJR073C].
- S-adenosyl-L-methionine + phosphatidyl-N,N-dimethylethanolamine (1-16:1, 2-16:1) -> H+ + S-adenosyl-L-homocysteine + phosphatidylcholine (1-16:1, 2-16:1) in the cytoplasm. phosphatidyl-N,N-dimethylethanolamine methyltransferase (1-16:1, 2-16:1), ER membrane, encoded by OPI3 [YJR073C].
- S-adenosyl-L-methionine + phosphatidylethanolamine (1-18:0, 2-16:1) -> H+ + S-adenosyl-L-homocysteine + phosphatidyl-N-methylethanolamine (1-18:0, 2-16:1) in the cytoplasm. PE methyltransferase (1-18:0, 2-16:1), ER membrane, encoded by CHO2 [YGR157W] or OPI3 [YJR073C].
- S-adenosyl-L-methionine + phosphatidyl-N-methylethanolamine (1-18:0, 2-16:1) -> H+ + S-adenosyl-L-homocysteine + phosphatidyl-N,N-dimethylethanolamine (1-18:0, 2-16:1) in the cytoplasm. phosphatidyl-N-methylethanolamine methyltransferase (1-18:0, 2-16:1), ER membrane, encoded by OPI3 [YJR073C].
- S-adenosyl-L-methionine + phosphatidyl-N,N-dimethylethanolamine (1-18:0, 2-16:1) -> H+ + S-adenosyl-L-homocysteine + phosphatidylcholine (1-18:0, 2-16:1) in the cytoplasm. phosphatidyl-N,N-dimethylethanolamine methyltransferase (1-18:0, 2-16:1), ER membrane, encoded by OPI3 [YJR073C].
- S-adenosyl-L-methionine + phosphatidylethanolamine (1-18:1, 2-16:1) -> H+ + S-adenosyl-L-homocysteine + phosphatidyl-N-methylethanolamine (1-18:1, 2-16:1) in the cytoplasm. PE methyltransferase (1-18:1, 2-16:1), ER membrane, encoded by CHO2 [YGR157W] or OPI3 [YJR073C].
- S-adenosyl-L-methionine + phosphatidylethanolamine (1-16:0, 2-18:1) -> H+ + S-adenosyl-L-homocysteine + phosphatidyl-N-methylethanolamine (1-16:0, 2-18:1) in the cytoplasm. PE methyltransferase (1-16:0, 2-18:1), ER membrane, encoded by CHO2 [YGR157W] or OPI3 [YJR073C].
- S-adenosyl-L-methionine + phosphatidyl-N-methylethanolamine (1-16:0, 2-18:1) -> H+ + S-adenosyl-L-homocysteine + phosphatidyl-N,N-dimethylethanolamine (1-16:0, 2-18:1) in the cytoplasm. phosphatidyl-N-methylethanolamine methyltransferase (1-16:0, 2-18:1), ER membrane, encoded by OPI3 [YJR073C].
- S-adenosyl-L-methionine + phosphatidyl-N,N-dimethylethanolamine (1-16:0, 2-18:1) -> H+ + S-adenosyl-L-homocysteine + phosphatidylcholine (1-16:0, 2-18:1) in the cytoplasm. phosphatidyl-N,N-dimethylethanolamine methyltransferase (1-16:0, 2-18:1), ER membrane, encoded by OPI3 [YJR073C].
- S-adenosyl-L-methionine + phosphatidylethanolamine (1-16:1, 2-18:1) -> H+ + S-adenosyl-L-homocysteine + phosphatidyl-N-methylethanolamine (1-16:1, 2-18:1) in the cytoplasm. PE methyltransferase (1-16:1, 2-18:1), ER membrane, encoded by CHO2 [YGR157W] or OPI3 [YJR073C].
- S-adenosyl-L-methionine + phosphatidyl-N-methylethanolamine (1-16:1, 2-18:1) -> H+ + S-adenosyl-L-homocysteine + phosphatidyl-N,N-dimethylethanolamine (1-16:1, 2-18:1) in the cytoplasm. phosphatidyl-N-methylethanolamine methyltransferase (1-16:1, 2-18:1), ER membrane, encoded by OPI3 [YJR073C].
- S-adenosyl-L-methionine + phosphatidyl-N,N-dimethylethanolamine (1-16:1, 2-18:1) -> H+ + S-adenosyl-L-homocysteine + phosphatidylcholine (1-16:1, 2-18:1) in the cytoplasm. phosphatidyl-N,N-dimethylethanolamine methyltransferase (1-16:1, 2-18:1), ER membrane, encoded by OPI3 [YJR073C].
- S-adenosyl-L-methionine + phosphatidylethanolamine (1-18:0, 2-18:1) -> H+ + S-adenosyl-L-homocysteine + phosphatidyl-N-methylethanolamine (1-18:0, 2-18:1) in the cytoplasm. PE methyltransferase (1-18:0, 2-18:1), ER membrane, encoded by CHO2 [YGR157W] or OPI3 [YJR073C].
- S-adenosyl-L-methionine + phosphatidylethanolamine (1-18:1, 2-18:1) -> H+ + S-adenosyl-L-homocysteine + phosphatidyl-N-methylethanolamine (1-18:1, 2-18:1) in the cytoplasm. PE methyltransferase (1-18:1, 2-18:1), ER membrane, encoded by CHO2 [YGR157W] or OPI3 [YJR073C].
- S-adenosyl-L-methionine + phosphatidyl-N-methylethanolamine (1-18:1, 2-18:1) -> H+ + S-adenosyl-L-homocysteine + phosphatidyl-N,N-dimethylethanolamine (1-18:1, 2-18:1) in the cytoplasm. phosphatidyl-N-methylethanolamine methyltransferase (1-18:1, 2-18:1), ER membrane, encoded by OPI3 [YJR073C].
- S-adenosyl-L-methionine + phosphatidyl-N,N-dimethylethanolamine (1-18:1, 2-18:1) -> H+ + S-adenosyl-L-homocysteine + phosphatidylcholine (1-18:1, 2-18:1) in the cytoplasm. phosphatidyl-N,N-dimethylethanolamine methyltransferase (1-18:1, 2-18:1), ER membrane, encoded by OPI3 [YJR073C].
- diglyceride (1-16:0, 2-16:1) + CDP-choline -> H+ + CMP + phosphatidylcholine (1-16:0, 2-16:1) in the cytoplasm. cholinephosphotransferase (1-16:0, 2-16:1), ER membrane, encoded by EPT1 [YHR123W] or CPT1 [YNL130C].
- diglyceride (1-16:1, 2-16:1) + CDP-choline -> H+ + CMP + phosphatidylcholine (1-16:1, 2-16:1) in the cytoplasm. cholinephosphotransferase (1-16:1, 2-16:1), ER membrane, encoded by EPT1 [YHR123W] or CPT1 [YNL130C].
- diglyceride (1-18:0, 2-16:1) + CDP-choline -> H+ + CMP + phosphatidylcholine (1-18:0, 2-16:1) in the cytoplasm. cholinephosphotransferase (1-18:0, 2-16:1), ER membrane, encoded by EPT1 [YHR123W] or CPT1 [YNL130C].
- diglyceride (1-18:1, 2-16:1) + CDP-choline -> H+ + CMP + phosphatidylcholine (1-18:1, 2-16:1) in the cytoplasm. cholinephosphotransferase (1-18:1, 2-16:1), ER membrane, encoded by EPT1 [YHR123W] or CPT1 [YNL130C].
- diglyceride (1-16:0, 2-18:1) + CDP-choline -> H+ + CMP + phosphatidylcholine (1-16:0, 2-18:1) in the cytoplasm. cholinephosphotransferase (1-16:0, 2-18:1), ER membrane, encoded by EPT1 [YHR123W] or CPT1 [YNL130C].
- diglyceride (1-16:1, 2-18:1) + CDP-choline -> H+ + CMP + phosphatidylcholine (1-16:1, 2-18:1) in the cytoplasm. cholinephosphotransferase (1-16:1, 2-18:1), ER membrane, encoded by EPT1 [YHR123W] or CPT1 [YNL130C].
- diglyceride (1-18:0, 2-18:1) + CDP-choline -> H+ + CMP + phosphatidylcholine (1-18:0, 2-18:1) in the cytoplasm. cholinephosphotransferase (1-18:0, 2-18:1), ER membrane, encoded by EPT1 [YHR123W] or CPT1 [YNL130C].
- diglyceride (1-18:1, 2-18:1) + CDP-choline -> H+ + CMP + phosphatidylcholine (1-18:1, 2-18:1) in the cytoplasm. cholinephosphotransferase (1-18:1, 2-18:1), ER membrane, encoded by EPT1 [YHR123W] or CPT1 [YNL130C].
- 3-(3-sn-phosphatidyl)-sn-glycerol 1-phosphate (1-16:0, 2-16:1) + H2O -> 2 H+ + phosphatidylglycerol (1-16:0, 2-16:1) + phosphate in the cytoplasm. PGP phosphatase (1-16:0, 2-16:1), mitochondrial membrane, encoded by GEP4 [YHR100C]. model.S(1588,1234) curated (PR #222)
- CDP-diacylglycerol (1-16:0, 2-16:1) + phosphatidylglycerol (1-16:0, 2-16:1) -> 2 H+ + CMP + cardiolipin (1-16:0, 2-16:1, 3-16:0, 4-16:1) in the cytoplasm. CL synthase (1-16:0, 2-16:1, 3-16:0, 4-16:1), mitochondrial membrane, encoded by CRD1 [YDL142C]. model.S(1588,1240) curated (PR #222)
- H2O + cardiolipin (1-16:0, 2-16:1, 3-16:0, 4-16:1) -> H+ + palmitate + monolysocardiolipin (1-16:0, 2-16:1, 4-16:1) in the cytoplasm. CL (1-16:0, 2-16:1, 3-16:0, 4-16:1) phospholipase (3-position), mitochondrial membrane, encoded by CLD1 [YGR110W].
- monolysocardiolipin (1-16:0, 2-16:1, 4-16:1) + phosphatidylcholine (1-16:0, 2-16:1) <-> cardiolipin (1-16:0, 2-16:1, 3-16:1, 4-16:1) + 1-acylglycerophosphocholine (16:0) in the cytoplasm. MLCL (1-16:0, 2-16:1, 4-16:1):PC (1-16:0, 2-16:1) acyltransferase, mitochondrial membrane, encoded by TAZ1 [YPR140W].
- monolysocardiolipin (1-16:0, 2-16:1, 4-16:1) + phosphatidylcholine (1-16:1, 2-16:1) <-> cardiolipin (1-16:0, 2-16:1, 3-16:1, 4-16:1) + 1-acylglycerophosphocholine (16:1) in the cytoplasm. MLCL (1-16:0, 2-16:1, 4-16:1):PC (1-16:1, 2-16:1) acyltransferase, mitochondrial membrane, encoded by TAZ1 [YPR140W].
- monolysocardiolipin (1-16:0, 2-16:1, 4-16:1) + phosphatidylcholine (1-18:0, 2-16:1) <-> cardiolipin (1-16:0, 2-16:1, 3-16:1, 4-16:1) + 1-acylglycerophosphocholine (18:0) in the cytoplasm. MLCL (1-16:0, 2-16:1, 4-16:1):PC (1-18:0, 2-16:1) acyltransferase, mitochondrial membrane, encoded by TAZ1 [YPR140W].
- monolysocardiolipin (1-16:0, 2-16:1, 4-16:1) + phosphatidylcholine (1-18:1, 2-16:1) <-> cardiolipin (1-16:0, 2-16:1, 3-16:1, 4-16:1) + 1-acylglycerophosphocholine (18:1) in the cytoplasm. MLCL (1-16:0, 2-16:1, 4-16:1):PC (1-18:1, 2-16:1) acyltransferase, mitochondrial membrane, encoded by TAZ1 [YPR140W].
- monolysocardiolipin (2-16:1, 3-16:0, 4-16:1) + phosphatidylcholine (1-18:1, 2-16:1) <-> cardiolipin (1-16:1, 2-16:1, 3-16:0, 4-16:1) + 1-acylglycerophosphocholine (18:1) in the cytoplasm. MLCL (2-16:1, 3-16:0, 4-16:1):PC (1-18:1, 2-16:1) acyltransferase, mitochondrial membrane, encoded by TAZ1 [YPR140W].
- monolysocardiolipin (2-16:1, 3-16:0, 4-16:1) + phosphatidylcholine (1-16:0, 2-16:1) <-> cardiolipin (1-16:1, 2-16:1, 3-16:0, 4-16:1) + 1-acylglycerophosphocholine (16:0) in the cytoplasm. MLCL (2-16:1, 3-16:0, 4-16:1):PC (1-16:0, 2-16:1) acyltransferase, mitochondrial membrane, encoded by TAZ1 [YPR140W].
- monolysocardiolipin (2-16:1, 3-16:0, 4-16:1) + phosphatidylcholine (1-16:1, 2-16:1) <-> cardiolipin (1-16:1, 2-16:1, 3-16:0, 4-16:1) + 1-acylglycerophosphocholine (16:1) in the cytoplasm. MLCL (2-16:1, 3-16:0, 4-16:1):PC (1-16:1, 2-16:1) acyltransferase, mitochondrial membrane, encoded by TAZ1 [YPR140W].
- monolysocardiolipin (2-16:1, 3-16:0, 4-16:1) + phosphatidylcholine (1-18:0, 2-16:1) <-> cardiolipin (1-16:1, 2-16:1, 3-16:0, 4-16:1) + 1-acylglycerophosphocholine (18:0) in the cytoplasm. MLCL (2-16:1, 3-16:0, 4-16:1):PC (1-18:0, 2-16:1) acyltransferase, mitochondrial membrane, encoded by TAZ1 [YPR140W].
- monolysocardiolipin (2-16:1, 3-16:0, 4-16:1) + phosphatidylcholine (1-18:0, 2-18:1) <-> cardiolipin (1-18:1, 2-16:1, 3-16:0, 4-16:1) + 1-acylglycerophosphocholine (18:0) in the cytoplasm. MLCL (2-16:1, 3-16:0, 4-16:1):PC (1-18:0, 2-18:1) acyltransferase, mitochondrial membrane, encoded by TAZ1 [YPR140W].
- monolysocardiolipin (2-16:1, 3-16:0, 4-16:1) + phosphatidylcholine (1-16:0, 2-18:1) <-> cardiolipin (1-18:1, 2-16:1, 3-16:0, 4-16:1) + 1-acylglycerophosphocholine (16:0) in the cytoplasm. MLCL (2-16:1, 3-16:0, 4-16:1):PC (1-16:0, 2-18:1) acyltransferase, mitochondrial membrane, encoded by TAZ1 [YPR140W].
- monolysocardiolipin (2-16:1, 3-16:0, 4-16:1) + phosphatidylcholine (1-16:1, 2-18:1) <-> cardiolipin (1-18:1, 2-16:1, 3-16:0, 4-16:1) + 1-acylglycerophosphocholine (16:1) in the cytoplasm. MLCL (2-16:1, 3-16:0, 4-16:1):PC (1-16:1, 2-18:1) acyltransferase, mitochondrial membrane, encoded by TAZ1 [YPR140W].
- monolysocardiolipin (2-16:1, 3-16:0, 4-16:1) + phosphatidylcholine (1-18:1, 2-18:1) <-> cardiolipin (1-18:1, 2-16:1, 3-16:0, 4-16:1) + 1-acylglycerophosphocholine (18:1) in the cytoplasm. MLCL (2-16:1, 3-16:0, 4-16:1):PC (1-18:1, 2-18:1) acyltransferase, mitochondrial membrane, encoded by TAZ1 [YPR140W].
- monolysocardiolipin (2-16:1, 3-16:1, 4-16:1) + phosphatidylcholine (1-18:1, 2-16:1) <-> cardiolipin (1-16:1, 2-16:1, 3-16:1, 4-16:1) + 1-acylglycerophosphocholine (18:1) in the cytoplasm. MLCL (2-16:1, 3-16:1, 4-16:1):PC (1-18:1, 2-16:1) acyltransferase, mitochondrial membrane, encoded by TAZ1 [YPR140W].
- monolysocardiolipin (2-16:1, 3-16:1, 4-16:1) + phosphatidylcholine (1-16:0, 2-16:1) <-> cardiolipin (1-16:1, 2-16:1, 3-16:1, 4-16:1) + 1-acylglycerophosphocholine (16:0) in the cytoplasm. MLCL (2-16:1, 3-16:1, 4-16:1):PC (1-16:0, 2-16:1) acyltransferase, mitochondrial membrane, encoded by TAZ1 [YPR140W].
- monolysocardiolipin (2-16:1, 3-16:1, 4-16:1) + phosphatidylcholine (1-16:1, 2-16:1) <-> cardiolipin (1-16:1, 2-16:1, 3-16:1, 4-16:1) + 1-acylglycerophosphocholine (16:1) in the cytoplasm. MLCL (2-16:1, 3-16:1, 4-16:1):PC (1-16:1, 2-16:1) acyltransferase, mitochondrial membrane, encoded by TAZ1 [YPR140W].
- monolysocardiolipin (2-16:1, 3-16:1, 4-16:1) + phosphatidylcholine (1-18:0, 2-16:1) <-> cardiolipin (1-16:1, 2-16:1, 3-16:1, 4-16:1) + 1-acylglycerophosphocholine (18:0) in the cytoplasm. MLCL (2-16:1, 3-16:1, 4-16:1):PC (1-18:0, 2-16:1) acyltransferase, mitochondrial membrane, encoded by TAZ1 [YPR140W].
- monolysocardiolipin (1-16:1, 2-16:1, 4-16:1) + phosphatidylcholine (1-16:0, 2-16:1) <-> cardiolipin (1-16:1, 2-16:1, 3-16:1, 4-16:1) + 1-acylglycerophosphocholine (16:0) in the cytoplasm. MLCL (1-16:1, 2-16:1, 4-16:1):PC (1-16:0, 2-16:1) acyltransferase, mitochondrial membrane, encoded by TAZ1 [YPR140W].
- monolysocardiolipin (1-16:1, 2-16:1, 4-16:1) + phosphatidylcholine (1-16:1, 2-16:1) <-> cardiolipin (1-16:1, 2-16:1, 3-16:1, 4-16:1) + 1-acylglycerophosphocholine (16:1) in the cytoplasm. MLCL (1-16:1, 2-16:1, 4-16:1):PC (1-16:1, 2-16:1) acyltransferase, mitochondrial membrane, encoded by TAZ1 [YPR140W].
- monolysocardiolipin (1-16:1, 2-16:1, 4-16:1) + phosphatidylcholine (1-18:0, 2-16:1) <-> cardiolipin (1-16:1, 2-16:1, 3-16:1, 4-16:1) + 1-acylglycerophosphocholine (18:0) in the cytoplasm. MLCL (1-16:1, 2-16:1, 4-16:1):PC (1-18:0, 2-16:1) acyltransferase, mitochondrial membrane, encoded by TAZ1 [YPR140W].
- monolysocardiolipin (1-16:1, 2-16:1, 4-16:1) + phosphatidylcholine (1-18:1, 2-16:1) <-> cardiolipin (1-16:1, 2-16:1, 3-16:1, 4-16:1) + 1-acylglycerophosphocholine (18:1) in the cytoplasm. MLCL (1-16:1, 2-16:1, 4-16:1):PC (1-18:1, 2-16:1) acyltransferase, mitochondrial membrane, encoded by TAZ1 [YPR140W].
- monolysocardiolipin (2-16:1, 3-16:1, 4-16:1) + phosphatidylcholine (1-18:1, 2-18:1) <-> cardiolipin (1-18:1, 2-16:1, 3-16:1, 4-16:1) + 1-acylglycerophosphocholine (18:1) in the cytoplasm. MLCL (2-16:1, 3-16:1, 4-16:1):PC (1-18:1, 2-18:1) acyltransferase, mitochondrial membrane, encoded by TAZ1 [YPR140W].
- monolysocardiolipin (2-16:1, 3-16:1, 4-16:1) + phosphatidylcholine (1-16:0, 2-18:1) <-> cardiolipin (1-18:1, 2-16:1, 3-16:1, 4-16:1) + 1-acylglycerophosphocholine (16:0) in the cytoplasm. MLCL (2-16:1, 3-16:1, 4-16:1):PC (1-16:0, 2-18:1) acyltransferase, mitochondrial membrane, encoded by TAZ1 [YPR140W].
- monolysocardiolipin (2-16:1, 3-16:1, 4-16:1) + phosphatidylcholine (1-16:1, 2-18:1) <-> cardiolipin (1-18:1, 2-16:1, 3-16:1, 4-16:1) + 1-acylglycerophosphocholine (16:1) in the cytoplasm. MLCL (2-16:1, 3-16:1, 4-16:1):PC (1-16:1, 2-18:1) acyltransferase, mitochondrial membrane, encoded by TAZ1 [YPR140W].
- monolysocardiolipin (2-16:1, 3-16:1, 4-16:1) + phosphatidylcholine (1-18:0, 2-18:1) <-> cardiolipin (1-18:1, 2-16:1, 3-16:1, 4-16:1) + 1-acylglycerophosphocholine (18:0) in the cytoplasm. MLCL (2-16:1, 3-16:1, 4-16:1):PC (1-18:0, 2-18:1) acyltransferase, mitochondrial membrane, encoded by TAZ1 [YPR140W].
- monolysocardiolipin (1-18:1, 2-16:1, 4-16:1) + phosphatidylcholine (1-16:0, 2-16:1) <-> cardiolipin (1-18:1, 2-16:1, 3-16:1, 4-16:1) + 1-acylglycerophosphocholine (16:0) in the cytoplasm. MLCL (1-18:1, 2-16:1, 4-16:1):PC (1-16:0, 2-16:1) acyltransferase, mitochondrial membrane, encoded by TAZ1 [YPR140W].
- monolysocardiolipin (1-18:1, 2-16:1, 4-16:1) + phosphatidylcholine (1-16:1, 2-16:1) <-> cardiolipin (1-18:1, 2-16:1, 3-16:1, 4-16:1) + 1-acylglycerophosphocholine (16:1) in the cytoplasm. MLCL (1-18:1, 2-16:1, 4-16:1):PC (1-16:1, 2-16:1) acyltransferase, mitochondrial membrane, encoded by TAZ1 [YPR140W].
- monolysocardiolipin (1-18:1, 2-16:1, 4-16:1) + phosphatidylcholine (1-18:0, 2-16:1) <-> cardiolipin (1-18:1, 2-16:1, 3-16:1, 4-16:1) + 1-acylglycerophosphocholine (18:0) in the cytoplasm. MLCL (1-18:1, 2-16:1, 4-16:1):PC (1-18:0, 2-16:1) acyltransferase, mitochondrial membrane, encoded by TAZ1 [YPR140W].
- monolysocardiolipin (1-18:1, 2-16:1, 4-16:1) + phosphatidylcholine (1-18:1, 2-16:1) <-> cardiolipin (1-18:1, 2-16:1, 3-16:1, 4-16:1) + 1-acylglycerophosphocholine (18:1) in the cytoplasm. MLCL (1-18:1, 2-16:1, 4-16:1):PC (1-18:1, 2-16:1) acyltransferase, mitochondrial membrane, encoded by TAZ1 [YPR140W].
- monolysocardiolipin (2-16:1, 3-18:0, 4-16:1) + phosphatidylcholine (1-18:1, 2-16:1) <-> cardiolipin (1-16:1, 2-16:1, 3-18:0, 4-16:1) + 1-acylglycerophosphocholine (18:1) in the cytoplasm. MLCL (2-16:1, 3-18:0, 4-16:1):PC (1-18:1, 2-16:1) acyltransferase, mitochondrial membrane, encoded by TAZ1 [YPR140W].
- monolysocardiolipin (2-16:1, 3-18:0, 4-16:1) + phosphatidylcholine (1-16:0, 2-16:1) <-> cardiolipin (1-16:1, 2-16:1, 3-18:0, 4-16:1) + 1-acylglycerophosphocholine (16:0) in the cytoplasm. MLCL (2-16:1, 3-18:0, 4-16:1):PC (1-16:0, 2-16:1) acyltransferase, mitochondrial membrane, encoded by TAZ1 [YPR140W].
- monolysocardiolipin (2-16:1, 3-18:0, 4-16:1) + phosphatidylcholine (1-16:1, 2-16:1) <-> cardiolipin (1-16:1, 2-16:1, 3-18:0, 4-16:1) + 1-acylglycerophosphocholine (16:1) in the cytoplasm. MLCL (2-16:1, 3-18:0, 4-16:1):PC (1-16:1, 2-16:1) acyltransferase, mitochondrial membrane, encoded by TAZ1 [YPR140W].
- monolysocardiolipin (2-16:1, 3-18:0, 4-16:1) + phosphatidylcholine (1-18:0, 2-16:1) <-> cardiolipin (1-16:1, 2-16:1, 3-18:0, 4-16:1) + 1-acylglycerophosphocholine (18:0) in the cytoplasm. MLCL (2-16:1, 3-18:0, 4-16:1):PC (1-18:0, 2-16:1) acyltransferase, mitochondrial membrane, encoded by TAZ1 [YPR140W].
- monolysocardiolipin (2-16:1, 3-18:0, 4-16:1) + phosphatidylcholine (1-18:0, 2-18:1) <-> cardiolipin (1-18:1, 2-16:1, 3-18:0, 4-16:1) + 1-acylglycerophosphocholine (18:0) in the cytoplasm. MLCL (2-16:1, 3-18:0, 4-16:1):PC (1-18:0, 2-18:1) acyltransferase, mitochondrial membrane, encoded by TAZ1 [YPR140W].
- monolysocardiolipin (2-16:1, 3-18:0, 4-16:1) + phosphatidylcholine (1-16:0, 2-18:1) <-> cardiolipin (1-18:1, 2-16:1, 3-18:0, 4-16:1) + 1-acylglycerophosphocholine (16:0) in the cytoplasm. MLCL (2-16:1, 3-18:0, 4-16:1):PC (1-16:0, 2-18:1) acyltransferase, mitochondrial membrane, encoded by TAZ1 [YPR140W].
- monolysocardiolipin (2-16:1, 3-18:0, 4-16:1) + phosphatidylcholine (1-16:1, 2-18:1) <-> cardiolipin (1-18:1, 2-16:1, 3-18:0, 4-16:1) + 1-acylglycerophosphocholine (16:1) in the cytoplasm. MLCL (2-16:1, 3-18:0, 4-16:1):PC (1-16:1, 2-18:1) acyltransferase, mitochondrial membrane, encoded by TAZ1 [YPR140W].
- monolysocardiolipin (2-16:1, 3-18:0, 4-16:1) + phosphatidylcholine (1-18:1, 2-18:1) <-> cardiolipin (1-18:1, 2-16:1, 3-18:0, 4-16:1) + 1-acylglycerophosphocholine (18:1) in the cytoplasm. MLCL (2-16:1, 3-18:0, 4-16:1):PC (1-18:1, 2-18:1) acyltransferase, mitochondrial membrane, encoded by TAZ1 [YPR140W].
- monolysocardiolipin (2-16:1, 3-18:1, 4-16:1) + phosphatidylcholine (1-18:1, 2-16:1) <-> cardiolipin (1-16:1, 2-16:1, 3-18:1, 4-16:1) + 1-acylglycerophosphocholine (18:1) in the cytoplasm. MLCL (2-16:1, 3-18:1, 4-16:1):PC (1-18:1, 2-16:1) acyltransferase, mitochondrial membrane, encoded by TAZ1 [YPR140W].
- monolysocardiolipin (2-16:1, 3-18:1, 4-16:1) + phosphatidylcholine (1-16:0, 2-16:1) <-> cardiolipin (1-16:1, 2-16:1, 3-18:1, 4-16:1) + 1-acylglycerophosphocholine (16:0) in the cytoplasm. MLCL (2-16:1, 3-18:1, 4-16:1):PC (1-16:0, 2-16:1) acyltransferase, mitochondrial membrane, encoded by TAZ1 [YPR140W].
- monolysocardiolipin (2-16:1, 3-18:1, 4-16:1) + phosphatidylcholine (1-16:1, 2-16:1) <-> cardiolipin (1-16:1, 2-16:1, 3-18:1, 4-16:1) + 1-acylglycerophosphocholine (16:1) in the cytoplasm. MLCL (2-16:1, 3-18:1, 4-16:1):PC (1-16:1, 2-16:1) acyltransferase, mitochondrial membrane, encoded by TAZ1 [YPR140W].
- monolysocardiolipin (2-16:1, 3-18:1, 4-16:1) + phosphatidylcholine (1-18:0, 2-16:1) <-> cardiolipin (1-16:1, 2-16:1, 3-18:1, 4-16:1) + 1-acylglycerophosphocholine (18:0) in the cytoplasm. MLCL (2-16:1, 3-18:1, 4-16:1):PC (1-18:0, 2-16:1) acyltransferase, mitochondrial membrane, encoded by TAZ1 [YPR140W].
- monolysocardiolipin (1-16:1, 2-16:1, 4-16:1) + phosphatidylcholine (1-16:0, 2-18:1) <-> cardiolipin (1-16:1, 2-16:1, 3-18:1, 4-16:1) + 1-acylglycerophosphocholine (16:0) in the cytoplasm. MLCL (1-16:1, 2-16:1, 4-16:1):PC (1-16:0, 2-18:1) acyltransferase, mitochondrial membrane, encoded by TAZ1 [YPR140W].
- monolysocardiolipin (1-16:1, 2-16:1, 4-16:1) + phosphatidylcholine (1-16:1, 2-18:1) <-> cardiolipin (1-16:1, 2-16:1, 3-18:1, 4-16:1) + 1-acylglycerophosphocholine (16:1) in the cytoplasm. MLCL (1-16:1, 2-16:1, 4-16:1):PC (1-16:1, 2-18:1) acyltransferase, mitochondrial membrane, encoded by TAZ1 [YPR140W].
- monolysocardiolipin (1-16:1, 2-16:1, 4-16:1) + phosphatidylcholine (1-18:0, 2-18:1) <-> cardiolipin (1-16:1, 2-16:1, 3-18:1, 4-16:1) + 1-acylglycerophosphocholine (18:0) in the cytoplasm. MLCL (1-16:1, 2-16:1, 4-16:1):PC (1-18:0, 2-18:1) acyltransferase, mitochondrial membrane, encoded by TAZ1 [YPR140W].
- monolysocardiolipin (1-16:1, 2-16:1, 4-16:1) + phosphatidylcholine (1-18:1, 2-18:1) <-> cardiolipin (1-16:1, 2-16:1, 3-18:1, 4-16:1) + 1-acylglycerophosphocholine (18:1) in the cytoplasm. MLCL (1-16:1, 2-16:1, 4-16:1):PC (1-18:1, 2-18:1) acyltransferase, mitochondrial membrane, encoded by TAZ1 [YPR140W].
- monolysocardiolipin (2-16:1, 3-18:1, 4-16:1) + phosphatidylcholine (1-18:1, 2-18:1) <-> cardiolipin (1-18:1, 2-16:1, 3-18:1, 4-16:1) + 1-acylglycerophosphocholine (18:1) in the cytoplasm. MLCL (2-16:1, 3-18:1, 4-16:1):PC (1-18:1, 2-18:1) acyltransferase, mitochondrial membrane, encoded by TAZ1 [YPR140W].